A KEGG organism pathway
Organism: Rickettsia rickettsii Sheila Smith (Prokaryotes > Bacteria > Alphaproteobacteria > Rickettsia)
Genes are placed on KEGG's reference pathway by orthology. The organism may not use every step.

Reaction sequence 1
1. Pyruvate + Thiamin diphosphate => 2-(alpha-Hydroxyethyl)thiamine diphosphate. Pyruvate + Thiamin diphosphate <=> 2-(alpha-Hydroxyethyl)thiamine diphosphate + CO2 (R00014, EC 1.2.4.1). Catalysed by pyruvate dehydrogenase E1 component subunit alpha: A1G_01985; pyruvate dehydrogenase E1 component subunit beta: A1G_01990.
2. 2-(alpha-Hydroxyethyl)thiamine diphosphate + Enzyme N6-(lipoyl)lysine <=> [Dihydrolipoyllysine-residue acetyltransferase] S-acetyldihydrolipoyllysine + Thiamin diphosphate (R03270, EC 1.2.4.1). Catalysed by pyruvate dehydrogenase E1 component subunit alpha: A1G_01985; pyruvate dehydrogenase E1 component subunit beta: A1G_01990.
3. [Dihydrolipoyllysine-residue acetyltransferase] S-acetyldihydrolipoyllysine => Acetyl-CoA + Enzyme N6-(dihydrolipoyl)lysine. Acetyl-CoA + Enzyme N6-(dihydrolipoyl)lysine <=> CoA + [Dihydrolipoyllysine-residue acetyltransferase] S-acetyldihydrolipoyllysine (R02569, EC 2.3.1.12). Catalysed by pyruvate dehydrogenase E2 component (dihydrolipoyllysine-residue acetyltransferase): A1G_03935.
- Alternative to steps 1-3: Pyruvate => Acetyl-CoA. Pyruvate + CoA + NAD+ <=> Acetyl-CoA + CO2 + NADH + H+ (R00209, EC 1.2.1.104). Catalysed by pyruvate dehydrogenase E1 component subunit alpha: A1G_01985; pyruvate dehydrogenase E1 component subunit beta: A1G_01990; dihydrolipoyl dehydrogenase: A1G_04340, A1G_06780; pyruvate dehydrogenase E2 component (dihydrolipoyllysine-residue acetyltransferase): A1G_03935.
4. Enzyme N6-(dihydrolipoyl)lysine <=> Enzyme N6-(lipoyl)lysine. Enzyme N6-(dihydrolipoyl)lysine + NAD+ <=> Enzyme N6-(lipoyl)lysine + NADH + H+ (R07618, EC 1.8.1.4). Catalysed by dihydrolipoyl dehydrogenase: A1G_04340, A1G_06780.

Reaction sequence 2
1. Octanoyl-[acp] => [Lipoyl-carrier protein E2]-N6-octanoyl-L-lysine. Octanoyl-[acp] + Lipoyl-carrier protein E2 <=> [Lipoyl-carrier protein E2]-N6-octanoyl-L-lysine + Acyl-carrier protein (R12427, EC 2.3.1.181). Catalysed by lipoyl(octanoyl) transferase: lipB (A1G_07450).
2. [Lipoyl-carrier protein E2]-N6-octanoyl-L-lysine => Enzyme N6-(dihydrolipoyl)lysine. [Lipoyl-carrier protein E2]-N6-octanoyl-L-lysine + [Fe-S] cluster scaffold protein carrying a [4Fe-4S]2+ cluster + 2 S-Adenosyl-L-methionine + 2 Reduced [2Fe-2S] ferredoxin + 8 H+ <=> Enzyme N6-(dihydrolipoyl)lysine + [Fe-S] cluster scaffold protein + 2 Hydrogen sulfide + 4 Fe2+ + 2 L-Methionine + 2 5'-Deoxyadenosine + 2 Oxidized [2Fe-2S] ferredoxin (R12423, EC 2.8.1.8). Catalysed by lipoyl synthase: A1G_06300.
3. From the substrate of step 1: Octanoyl-[acp] => [Glycine cleavage system H]-N6-octanoyl-L-lysine. Octanoyl-[acp] + Glycine cleavage system H <=> [Glycine cleavage system H]-N6-octanoyl-L-lysine + Acyl-carrier protein (R12428, EC 2.3.1.181). Catalysed by lipoyl(octanoyl) transferase: lipB.
4. [Glycine cleavage system H]-N6-octanoyl-L-lysine => Dihydrolipoylprotein. [Glycine cleavage system H]-N6-octanoyl-L-lysine + [Fe-S] cluster scaffold protein carrying a [4Fe-4S]2+ cluster + 2 S-Adenosyl-L-methionine + 2 Reduced [2Fe-2S] ferredoxin + 8 H+ <=> Dihydrolipoylprotein + [Fe-S] cluster scaffold protein + 2 Hydrogen sulfide + 4 Fe2+ + 2 L-Methionine + 2 5'-Deoxyadenosine + 2 Oxidized [2Fe-2S] ferredoxin (R12424, EC 2.8.1.8). Catalysed by lipoyl synthase: A1G_06300.

Further reactions
- Dihydrolipoylprotein <=> Lipoylprotein. Dihydrolipoylprotein + NAD+ <=> Lipoylprotein + NADH + H+ (R03815, EC 1.8.1.4). Catalysed by dihydrolipoyl dehydrogenase: A1G_04340, A1G_06780.
- 2-Oxoglutarate + Thiamin diphosphate => 3-Carboxy-1-hydroxypropyl-ThPP. 2-Oxoglutarate + Thiamin diphosphate <=> 3-Carboxy-1-hydroxypropyl-ThPP + CO2 (R00621, EC 1.2.4.2). Catalysed by 2-oxoglutarate dehydrogenase E1 component: A1G_01300.
- 3-Carboxy-1-hydroxypropyl-ThPP + Enzyme N6-(lipoyl)lysine <=> [Dihydrolipoyllysine-residue succinyltransferase] S-succinyldihydrolipoyllysine + Thiamin diphosphate (R03316, EC 1.2.4.2). Catalysed by 2-oxoglutarate dehydrogenase E1 component: A1G_01300.
- [Dihydrolipoyllysine-residue succinyltransferase] S-glutaryldihydrolipoyllysine => Enzyme N6-(dihydrolipoyl)lysine + Glutaryl-CoA. Glutaryl-CoA + Enzyme N6-(dihydrolipoyl)lysine <=> CoA + [Dihydrolipoyllysine-residue succinyltransferase] S-glutaryldihydrolipoyllysine (R02571, EC 2.3.1.61). Catalysed by 2-oxoglutarate dehydrogenase E2 component (dihydrolipoamide succinyltransferase): A1G_01290.
- [Dihydrolipoyllysine-residue succinyltransferase] S-succinyldihydrolipoyllysine => Succinyl-CoA + Enzyme N6-(dihydrolipoyl)lysine. Succinyl-CoA + Enzyme N6-(dihydrolipoyl)lysine <=> CoA + [Dihydrolipoyllysine-residue succinyltransferase] S-succinyldihydrolipoyllysine (R02570, EC 2.3.1.61). Catalysed by 2-oxoglutarate dehydrogenase E2 component (dihydrolipoamide succinyltransferase): A1G_01290.

The pathway described above: Lipoic acid metabolism - Rickettsia rickettsii Sheila Smith
KEGG pathway rri00785
Class: Metabolism > Metabolism of cofactors and vitamins

Modules complete in this genome
- Pyruvate oxidation, pyruvate => acetyl-CoA (M00307)
- Lipoic acid biosynthesis, plants and bacteria, octanoyl-ACP => dihydrolipoyl-E2/H (M00881)
